# Microbial metabolism in diverse environments - Metabacillus sediminilitoris (part 2 of 2)
KEGG pathway msem01120
Organism: Metabacillus sediminilitoris (Prokaryotes > Bacteria > Bacilli > Metabacillus)
The steps and any description are KEGG's general ones. This genome's genes are matched to them by orthology.

Further reactions
Ascorbate <=> L-Ascorbate 6-phosphate. Protein N(pi)-phospho-L-histidine + Ascorbate <=> Protein histidine + L-Ascorbate 6-phosphate (R07671, EC 2.7.1.194). Catalysed by ascorbate PTS system EIIB component: GMB29_06280; ascorbate PTS system EIIC component: GMB29_06285.
L-Ribulose 5-phosphate <=> D-Xylulose 5-phosphate (R05850, EC 5.1.3.4). Catalysed by L-ribulose-5-phosphate 4-epimerase: araD (GMB29_06225), araD (GMB29_15280).
Oxaloacetate <=> Phosphoenolpyruvate. ATP + Oxaloacetate <=> ADP + Phosphoenolpyruvate + CO2 (R00341, EC 4.1.1.49). Catalysed by phosphoenolpyruvate carboxykinase (ATP): pckA (GMB29_10695), pckA (GMB29_21465).
Cyclohexa-1,5-diene-1-carbonyl-CoA <=> 6-Hydroxycyclohex-1-ene-1-carbonyl-CoA. Cyclohexa-1,5-diene-1-carbonyl-CoA + H2O <=> 6-Hydroxycyclohex-1-ene-1-carbonyl-CoA (R05597, EC 4.2.1.100). Catalysed by cyclohexa-1,5-dienecarbonyl-CoA hydratase: GMB29_14650.
Ectoine <=> N(alpha)-Acetyl-L-2,4-diaminobutyrate. Ectoine + H2O <=> N(alpha)-Acetyl-L-2,4-diaminobutyrate (R09800, EC 3.5.4.44). Catalysed by ectoine hydrolase: GMB29_22080.
Benzyl alcohol <=> Benzaldehyde. Benzyl alcohol + NAD+ <=> Benzaldehyde + NADH + H+ (R01763, EC 1.1.1.90). Catalysed by aryl-alcohol dehydrogenase: GMB29_12615.
Thiosulfate <=> Tetrathionate. 2 Thiosulfate + Decylubiquinone <=> Tetrathionate + Decylubiquinol (R07177, EC 1.8.5.2). Catalysed by thiosulfate dehydrogenase (quinone) large subunit: GMB29_12680, GMB29_26640.
Acetaldehyde <=> Acetate. Acetaldehyde + NAD+ + H2O <=> Acetate + NADH + H+ (R00710, EC 1.2.1.3). Catalysed by aldehyde dehydrogenase (NAD+): GMB29_05665, GMB29_09435, GMB29_10935.
Acetate <=> Acetyl-CoA. ATP + Acetate + CoA <=> ADP + Acetyl-CoA + Orthophosphate (R00229, EC 6.2.1.13). Catalysed by acetate---CoA ligase (ADP-forming): GMB29_10440.
Acetaldehyde <=> Acetate. Acetaldehyde + NADP+ + H2O <=> Acetate + NADPH + H+ (R00711, EC 1.2.1.-). Catalysed by aldehyde dehydrogenase: GMB29_01720.
Glycolate <=> Glyoxylate. Glycolate + NADP+ <=> Glyoxylate + NADPH + H+ (R00465, EC 1.1.1.79). Catalysed by glyoxylate/hydroxypyruvate/2-ketogluconate reductase: GMB29_15250.
Glycolate <=> Glyoxylate. Glycolate + Oxygen <=> Glyoxylate + Hydrogen peroxide (R00475, EC 1.1.3.15). Catalysed by glycolate dehydrogenase FAD-linked subunit: GMB29_09560, GMB29_10100; glycolate dehydrogenase iron-sulfur subunit: GMB29_09565, GMB29_10105.
Glycolate <=> Glyoxylate. Glycolate + Acceptor <=> Glyoxylate + Reduced acceptor (R00476, EC 1.1.99.14). Catalysed by glycolate dehydrogenase FAD-linked subunit: GMB29_09560, GMB29_10100; glycolate dehydrogenase iron-sulfur subunit: GMB29_09565, GMB29_10105.
Glycolate <=> Glyoxylate. Glycolate + NAD+ <=> Glyoxylate + NADH + H+ (R00717, EC 1.1.1.26). Catalysed by glyoxylate reductase: GMB29_23020.
(S)-Malate <=> Glyoxylate. (S)-Malate + CoA <=> Acetyl-CoA + H2O + Glyoxylate (R00472, EC 2.3.3.9). Catalysed by malate synthase: aceB (GMB29_04520).
Pyruvate <=> Phosphoenolpyruvate. ATP + Pyruvate <=> ADP + Phosphoenolpyruvate (R00200, EC 2.7.1.40). Catalysed by pyruvate kinase: pyk (GMB29_20880), pyk (GMB29_24175).
Phosphonoacetaldehyde <=> Acetaldehyde. Phosphonoacetaldehyde + H2O <=> Acetaldehyde + Orthophosphate (R00747, EC 3.11.1.1). Catalysed by phosphonoacetaldehyde hydrolase: GMB29_26370.
Pyruvate <=> Acetyl-CoA. Pyruvate + CoA + NAD+ <=> Acetyl-CoA + CO2 + NADH + H+ (R00209, EC 1.2.1.104). Catalysed by pyruvate dehydrogenase E1 component subunit alpha: pdhA (GMB29_18245); pyruvate dehydrogenase E1 component subunit beta: GMB29_18240; dihydrolipoyl dehydrogenase: lpdA (GMB29_06090), lpdA (GMB29_07590), lpdA (GMB29_10955), lpdA (GMB29_18230), lpdA (GMB29_18995); pyruvate dehydrogenase E2 component (dihydrolipoyllysine-residue acetyltransferase): GMB29_07585, GMB29_10970, GMB29_18235.
Succinate semialdehyde <=> Succinate. Succinate semialdehyde + NAD+ + H2O <=> Succinate + NADH + H+ (R00713, EC 1.2.1.16). Catalysed by succinate-semialdehyde dehydrogenase / glutarate-semialdehyde dehydrogenase: GMB29_07780, GMB29_22745.
Succinate semialdehyde <=> Succinate. Succinate semialdehyde + NADP+ + H2O <=> Succinate + NADPH + H+ (R00714, EC 1.2.1.16, 1.2.1.79). Catalysed by succinate-semialdehyde dehydrogenase / glutarate-semialdehyde dehydrogenase: GMB29_07780, GMB29_22745.
(S)-3-Hydroxybutanoyl-CoA <=> Acetoacetyl-CoA. (S)-3-Hydroxybutanoyl-CoA + NADP+ <=> Acetoacetyl-CoA + NADPH + H+ (R01976, EC 1.1.1.157). Catalysed by 3-hydroxybutyryl-CoA dehydrogenase: GMB29_10445, GMB29_10615, GMB29_13420, GMB29_14615, GMB29_14620, GMB29_25775.
L-Glutamate <=> L-Glutamine. 2 L-Glutamate + 2 Oxidized ferredoxin <=> L-Glutamine + 2-Oxoglutarate + 2 Reduced ferredoxin + 2 H+ (R00021, EC 1.4.7.1). Catalysed by glutamate synthase (ferredoxin): gltB (GMB29_09955).
L-Glutamate <=> L-Glutamine. 2 L-Glutamate + NADP+ <=> L-Glutamine + 2-Oxoglutarate + NADPH + H+ (R00114, EC 1.4.1.13). Catalysed by glutamate synthase (NADPH) large chain: gltB; glutamate synthase (NADPH) small chain: gltD.
L-Glutamate <=> 2-Oxoglutarate. L-Glutamate + NAD+ + H2O <=> 2-Oxoglutarate + Ammonia + NADH + H+ (R00243, EC 1.4.1.2, 1.4.1.3). Catalysed by glutamate dehydrogenase: GMB29_07735, GMB29_07920, GMB29_12270, GMB29_16700, GMB29_22350; glutamate dehydrogenase (NAD(P)+): GMB29_10215.
2-Oxoglutarate <=> Succinyl-CoA. 2-Oxoglutarate + CoA + NAD+ <=> Succinyl-CoA + CO2 + NADH + H+ (R08549, EC 1.2.1.105). Catalysed by 2-oxoglutarate dehydrogenase E1 component: GMB29_05645, sucA (GMB29_15760); dihydrolipoyl dehydrogenase: lpdA; 2-oxoglutarate dehydrogenase E2 component (dihydrolipoamide succinyltransferase): odhB (GMB29_05650), odhB (GMB29_15755).
4-Aminobutanoate <=> Succinate semialdehyde. 4-Aminobutanoate + 2-Oxoglutarate <=> Succinate semialdehyde + L-Glutamate (R01648, EC 2.6.1.19). Catalysed by 4-aminobutyrate aminotransferase: GMB29_01065; 4-aminobutyrate aminotransferase / (S)-3-amino-2-methylpropionate transaminase / 5-aminovalerate transaminase: gabT.
L-Glutamyl-tRNA(Glu) <=> (S)-4-Amino-5-oxopentanoate. L-Glutamyl-tRNA(Glu) + NADPH + H+ <=> (S)-4-Amino-5-oxopentanoate + tRNA(Glu) + NADP+ (R04109, EC 1.2.1.70). Catalysed by glutamyl-tRNA reductase: GMB29_20500.
(S)-4-Amino-5-oxopentanoate <=> 5-Aminolevulinate. 5-Aminolevulinate <=> (S)-4-Amino-5-oxopentanoate (R02272, EC 5.4.3.8). Catalysed by glutamate-1-semialdehyde 2,1-aminomutase: GMB29_02805, hemL (GMB29_20475).
5-Aminolevulinate <=> Porphobilinogen. 2 5-Aminolevulinate <=> Porphobilinogen + 2 H2O (R00036, EC 4.2.1.24). Catalysed by porphobilinogen synthase: hemB (GMB29_20480).
Porphobilinogen <=> Hydroxymethylbilane. 4 Porphobilinogen + H2O <=> Hydroxymethylbilane + 4 Ammonia (R00084, EC 2.5.1.61). Catalysed by hydroxymethylbilane synthase: hemC (GMB29_20490).
Hydroxymethylbilane <=> Uroporphyrinogen III. Hydroxymethylbilane <=> Uroporphyrinogen III + H2O (R03165, EC 4.2.1.75). Catalysed by uroporphyrinogen-III synthase: GMB29_20485, GMB29_26100; uroporphyrinogen III methyltransferase / synthase: cobA (GMB29_26060).
Uroporphyrinogen III <=> Precorrin 2. 2 S-Adenosyl-L-methionine + Uroporphyrinogen III <=> 2 S-Adenosyl-L-homocysteine + Precorrin 2 (R03194, EC 2.1.1.107). Catalysed by uroporphyrin-III C-methyltransferase: cobA (GMB29_06715), cobA (GMB29_07075); uroporphyrinogen III methyltransferase / synthase: cobA.
Isocitrate <=> Glyoxylate. Isocitrate <=> Succinate + Glyoxylate (R00479, EC 4.1.3.1). Catalysed by isocitrate/methylisocitrate lyase: aceA.
3-Phospho-D-glycerate <=> 3-Phosphonooxypyruvate. 3-Phospho-D-glycerate + NAD+ <=> 3-Phosphonooxypyruvate + NADH + H+ (R01513, EC 1.1.1.95). Catalysed by D-3-phosphoglycerate dehydrogenase / 2-oxoglutarate reductase: GMB29_13560, GMB29_16760, GMB29_21860.
Glycerone phosphate <=> Methylglyoxal. Glycerone phosphate <=> Methylglyoxal + Orthophosphate (R01016, EC 4.2.3.3). Catalysed by methylglyoxal synthase: mgsA (GMB29_16445).
D-Ribose 5-phosphate <=> 5-Phospho-alpha-D-ribose 1-diphosphate. ATP + D-Ribose 5-phosphate <=> AMP + 5-Phospho-alpha-D-ribose 1-diphosphate (R01049, EC 2.7.6.1). Catalysed by ribose-phosphate pyrophosphokinase: GMB29_00315.
D-Lysine <=> 6-Amino-2-oxohexanoate. D-Lysine + 2-Oxo acid <=> 6-Amino-2-oxohexanoate + D-Amino acid (R02851, EC 2.6.1.21). Catalysed by D-alanine transaminase: dat (GMB29_13590).
L-Serine <=> O-Acetyl-L-serine. L-Serine + Acetyl-CoA <=> O-Acetyl-L-serine + CoA (R00586, EC 2.3.1.30). Catalysed by serine O-acetyltransferase: cysE (GMB29_00615).
Hydrogen sulfide + O-Acetyl-L-serine <=> Acetate + L-Cysteine. O-Acetyl-L-serine + Hydrogen sulfide <=> L-Cysteine + Acetate (R00897, EC 2.5.1.47). Catalysed by cysteine synthase: cysK (GMB29_00435), cysK (GMB29_21255).
L-Serine <=> 5,10-Methylenetetrahydromethanopterin. L-Serine + 5,6,7,8-Tetrahydromethanopterin <=> 5,10-Methylenetetrahydromethanopterin + Glycine + H2O (R09099, EC 2.1.2.1). Catalysed by glycine hydroxymethyltransferase: GMB29_06040, GMB29_25615.
2-Phospho-D-glycerate <=> 3-Phospho-D-glycerate (R01518, EC 5.4.2.12). Catalysed by 2,3-bisphosphoglycerate-independent phosphoglycerate mutase: GMB29_23875.
alpha-D-Glucose 6-phosphate <=> beta-D-Fructose 6-phosphate (R02740, EC 5.3.1.9). Catalysed by glucose-6-phosphate isomerase: GMB29_08330, GMB29_22665; glucose-6-phosphate isomerase, archaeal: GMB29_22455.
2,5-Dihydroxybenzoate <=> Maleylpyruvate. 2,5-Dihydroxybenzoate + Oxygen <=> Maleylpyruvate (R02656, EC 1.13.11.4). Catalysed by gentisate 1,2-dioxygenase: GMB29_01105.
3-Hydroxybenzoate <=> 2,5-Dihydroxybenzoate. 3-Hydroxybenzoate + Oxygen + NADH + H+ <=> 2,5-Dihydroxybenzoate + NAD+ + H2O (R02589, EC 1.14.13.24). Catalysed by 3-hydroxybenzoate 6-monooxygenase: GMB29_01110.
2,3-Dihydroxytoluene <=> 2-Hydroxy-6-keto-2,4-heptadienoate. 2,3-Dihydroxytoluene + Oxygen <=> 2-Hydroxy-6-keto-2,4-heptadienoate (R04089, EC 1.13.11.2). Catalysed by catechol 2,3-dioxygenase: GMB29_26050.
S-(Hydroxymethyl)glutathione <=> S-Formylglutathione. S-(Hydroxymethyl)glutathione + NAD+ <=> S-Formylglutathione + NADH + H+ (R06983, EC 1.1.1.284). Catalysed by S-(hydroxymethyl)glutathione dehydrogenase / alcohol dehydrogenase: GMB29_06400.
Methylamine <=> N-Methyl-L-glutamate. Methylamine + L-Glutamate <=> Ammonia + N-Methyl-L-glutamate (R01586, EC 2.1.1.21). Catalysed by methylamine---glutamate N-methyltransferase subunit C: GMB29_14210.
D-Gluconic acid <=> 6-Phospho-D-gluconate. ATP + D-Gluconic acid <=> ADP + 6-Phospho-D-gluconate (R01737, EC 2.7.1.12). Catalysed by gluconokinase: gntK (GMB29_04340), GMB29_07370.
D-Gluconic acid <=> 2-Keto-D-gluconic acid. D-Gluconic acid + NADP+ <=> 2-Keto-D-gluconic acid + NADPH + H+ (R01739, EC 1.1.1.215). Catalysed by glyoxylate/hydroxypyruvate/2-ketogluconate reductase: GMB29_15250.
2-Dehydro-3-deoxy-D-gluconate <=> (4S)-4,6-Dihydroxy-2,5-dioxohexanoate. 2-Dehydro-3-deoxy-D-gluconate + NAD+ <=> (4S)-4,6-Dihydroxy-2,5-dioxohexanoate + NADH + H+ (R01542, EC 1.1.1.127). Catalysed by 2-dehydro-3-deoxy-D-gluconate 5-dehydrogenase: GMB29_06515, GMB29_07595, GMB29_11725.
L-Aspartate 4-semialdehyde <=> (2S,4S)-4-Hydroxy-2,3,4,5-tetrahydrodipicolinate. L-Aspartate 4-semialdehyde + Pyruvate <=> (2S,4S)-4-Hydroxy-2,3,4,5-tetrahydrodipicolinate + H2O (R10147, EC 4.3.3.7). Catalysed by 4-hydroxy-tetrahydrodipicolinate synthase: hpaI (GMB29_05735), dapA (GMB29_12330), dapA (GMB29_12650), dapA (GMB29_17135).
5-Hydroxyectoine <=> (2S,3S)-2-Acetamido-3-hydroxy-4-aminobutyrate. 5-Hydroxyectoine + H2O <=> (2S,3S)-2-Acetamido-3-hydroxy-4-aminobutyrate (R13638, EC 3.5.4.44). Catalysed by ectoine hydrolase: GMB29_22080.
3-Hydroxypimeloyl-CoA <=> 3-Oxopimeloyl-CoA. 3-Hydroxypimeloyl-CoA + NAD+ <=> 3-Oxopimeloyl-CoA + NADH + H+ (R05305, EC 1.1.1.35). Catalysed by 3-hydroxyacyl-CoA dehydrogenase: GMB29_23175.
3-Oxopimeloyl-CoA <=> Glutaryl-CoA. 3-Oxopimeloyl-CoA + CoA <=> Glutaryl-CoA + Acetyl-CoA (R05586, EC 2.3.1.16). Catalysed by acetyl-CoA acyltransferase: GMB29_23170.
Xanthine <=> Urate. Xanthine + NAD+ + H2O <=> Urate + NADH + H+ (R02103, EC 1.17.1.4). Catalysed by xanthine dehydrogenase molybdenum-binding subunit: pucD (GMB29_12860); xanthine dehydrogenase FAD-binding subunit: GMB29_12855; xanthine dehydrogenase iron-sulfur-binding subunit: GMB29_12865.
5-Hydroxyisourate <=> 5-Hydroxy-2-oxo-4-ureido-2,5-dihydro-1H-imidazole-5-carboxylate. 5-Hydroxyisourate + H2O <=> 5-Hydroxy-2-oxo-4-ureido-2,5-dihydro-1H-imidazole-5-carboxylate (R06601, EC 3.5.2.17). Catalysed by 5-hydroxyisourate hydrolase: uraH (GMB29_09140).
(S)-Allantoin <=> Allantoate. (S)-Allantoin + H2O <=> Allantoate (R02425, EC 3.5.2.5). Catalysed by allantoinase: GMB29_09135.
Urea <=> HCO3- + Ammonia. Urea + 2 H2O <=> HCO3- + 2 Ammonia (R13420, EC 3.5.1.5). Catalysed by urease subunit alpha: ureC (GMB29_18890); urease subunit beta: GMB29_18895; urease subunit gamma: GMB29_18900.
Ammonia <=> L-Glutamine. ATP + L-Glutamate + Ammonia <=> ADP + Orthophosphate + L-Glutamine (R00253, EC 6.3.1.2). Catalysed by glutamine synthetase: glnA (GMB29_14015), glnA (GMB29_14355).
Allantoate <=> (S)-Ureidoglycine. Allantoate + H2O <=> (S)-Ureidoglycine + Ammonia + CO2 (R02423, EC 3.5.3.9). Catalysed by allantoate deiminase: allC (GMB29_09105).
Urate <=> 5-Hydroxyisourate. Urate + NADH + H+ + Oxygen <=> 5-Hydroxyisourate + NAD+ + H2O (R09514, EC 1.14.13.113). Catalysed by FAD-dependent urate hydroxylase: GMB29_09145.
Acrylic acid <=> Acrylamide. Acrylic acid + Ammonia <=> Acrylamide + H2O (R05551, EC 3.5.1.4). Catalysed by amidase: GMB29_09120.
3'-Phosphoadenylyl sulfate <=> Adenylyl sulfate. 3'-Phosphoadenylyl sulfate + H2O <=> Adenylyl sulfate + Orthophosphate (R00508, EC 3.1.3.7). Catalysed by bifunctional oligoribonuclease and PAP phosphatase NrnA: GMB29_20930.
O-Succinyl-L-homoserine + Hydrogen sulfide <=> L-Homocysteine + Succinate (R01288, EC 2.5.1.48). Catalysed by cystathionine gamma-synthase: GMB29_05310, GMB29_22070.
3-Oxoadipate <=> 3-Oxoadipyl-CoA. Succinyl-CoA + 3-Oxoadipate <=> Succinate + 3-Oxoadipyl-CoA (R02990, EC 2.8.3.6). Catalysed by 3-oxoadipate CoA-transferase, alpha subunit: GMB29_23535.
Thiosulfate <=> Sulfite. Thiosulfate + Cyanide ion <=> Sulfite + Thiocyanate (R01931, EC 2.8.1.1). Catalysed by thiosulfate/3-mercaptopyruvate sulfurtransferase: GMB29_09380.
D-Glucose 1-phosphate <=> UDP-glucose. UTP + D-Glucose 1-phosphate <=> Diphosphate + UDP-glucose (R00289, EC 2.7.7.9). Catalysed by UTP--glucose-1-phosphate uridylyltransferase: galU (GMB29_02705), galU (GMB29_07285), galU (GMB29_19445), galU (GMB29_24655).
UDP-glucose <=> UDP-glucuronate. UDP-glucose + H2O + 2 NAD+ <=> UDP-glucuronate + 2 NADH + 2 H+ (R00286, EC 1.1.1.22). Catalysed by UDPglucose 6-dehydrogenase: GMB29_02710, GMB29_07290, GMB29_24605.
Ethanol <=> Acetaldehyde. Ethanol + NADP+ <=> Acetaldehyde + NADPH + H+ (R00746, EC 1.1.1.2). Catalysed by alcohol dehydrogenase (NADP+): GMB29_10365.
Ethanol <=> Acetaldehyde. Ethanol + NAD+ <=> Acetaldehyde + NADH + H+ (R00754, EC 1.1.1.1). Catalysed by alcohol dehydrogenase: GMB29_09460; S-(hydroxymethyl)glutathione dehydrogenase / alcohol dehydrogenase: GMB29_06400.
D-Fructose 1-phosphate <=> Glycerone phosphate. D-Fructose 1-phosphate <=> Glycerone phosphate + D-Glyceraldehyde (R02568, EC 4.1.2.13). Catalysed by fructose-bisphosphate aldolase, class II: GMB29_06295, GMB29_09590, GMB29_24460, GMB29_25155, GMB29_25160, GMB29_25730.
alpha-D-Glucose <=> beta-D-Glucose (R01602, EC 5.1.3.3). Catalysed by aldose 1-epimerase: GMB29_24940, GMB29_26530.
beta-D-Glucose <=> D-Glucono-1,5-lactone. beta-D-Glucose + NAD+ <=> D-Glucono-1,5-lactone + NADH + H+ (R01520, EC 1.1.1.47). Catalysed by glucose 1-dehydrogenase: GMB29_06310.
beta-D-Glucose <=> D-Glucono-1,5-lactone. beta-D-Glucose + NADP+ <=> D-Glucono-1,5-lactone + NADPH + H+ (R01521, EC 1.1.1.47). Catalysed by glucose 1-dehydrogenase: GMB29_06310.
beta-D-Glucose <=> beta-D-Glucose 6-phosphate. ATP + beta-D-Glucose <=> ADP + beta-D-Glucose 6-phosphate (R01600, EC 2.7.1.2). Catalysed by glucokinase: GMB29_19615.
alpha-D-Glucose <=> alpha-D-Glucose 6-phosphate. ATP + alpha-D-Glucose <=> ADP + alpha-D-Glucose 6-phosphate (R01786, EC 2.7.1.2). Catalysed by glucokinase: GMB29_19615.
D-Glucose 1-phosphate <=> alpha-D-Glucose 6-phosphate (R00959, EC 5.4.2.2). Catalysed by phosphoglucomutase: GMB29_03640.
Butanoyl-CoA <=> Crotonoyl-CoA. Butanoyl-CoA + FAD <=> FADH2 + Crotonoyl-CoA (R01175, EC 1.3.8.1). Catalysed by butyryl-CoA dehydrogenase: GMB29_13410, GMB29_25765.
D-Glucuronate <=> D-Fructuronate (R01482, EC 5.3.1.12). Catalysed by glucuronate isomerase: uxaC.
L-Homoserine <=> O-Phospho-L-homoserine. ATP + L-Homoserine <=> ADP + O-Phospho-L-homoserine (R01771, EC 2.7.1.39). Catalysed by homoserine kinase: GMB29_23005.
O-Phospho-L-homoserine <=> L-Threonine. O-Phospho-L-homoserine + H2O <=> L-Threonine + Orthophosphate (R01466, EC 4.2.3.1). Catalysed by threonine synthase: GMB29_23010.
L-Homoserine <=> L-Aspartate 4-semialdehyde. L-Homoserine + NAD+ <=> L-Aspartate 4-semialdehyde + NADH + H+ (R01773, EC 1.1.1.3). Catalysed by homoserine dehydrogenase: GMB29_22060, GMB29_23015.
L-Homoserine <=> L-Aspartate 4-semialdehyde. L-Homoserine + NADP+ <=> L-Aspartate 4-semialdehyde + NADPH + H+ (R01775, EC 1.1.1.3). Catalysed by homoserine dehydrogenase: GMB29_22060, GMB29_23015.
L-Homoserine <=> O-Succinyl-L-homoserine. Succinyl-CoA + L-Homoserine <=> CoA + O-Succinyl-L-homoserine (R01777, EC 2.3.1.46). Catalysed by homoserine O-succinyltransferase/O-acetyltransferase: metA (GMB29_16075).
4-Hydroxyphenylacetate <=> 3,4-Dihydroxyphenylacetate. 4-Hydroxyphenylacetate + Oxygen + NADH + H+ <=> 3,4-Dihydroxyphenylacetate + NAD+ + H2O (R02698, EC 1.14.14.9). Catalysed by 4-hydroxyphenylacetate 3-monooxygenase: hpaB (GMB29_05745), GMB29_05780, hpaB (GMB29_22845); anthranilate 3-monooxygenase (FAD) / 4-hydroxyphenylacetate 3-monooxygenase: GMB29_08290.
N-Succinyl-LL-2,6-diaminoheptanedioate <=> LL-2,6-Diaminoheptanedioate. N-Succinyl-LL-2,6-diaminoheptanedioate + H2O <=> Succinate + LL-2,6-Diaminoheptanedioate (R02734, EC 3.5.1.18). Catalysed by succinyl-diaminopimelate desuccinylase: pepV (GMB29_21265).
LL-2,6-Diaminoheptanedioate <=> meso-2,6-Diaminoheptanedioate (R02735, EC 5.1.1.7). Catalysed by diaminopimelate epimerase: GMB29_22980.
meso-2,6-Diaminoheptanedioate <=> L-Lysine. meso-2,6-Diaminoheptanedioate <=> L-Lysine + CO2 (R00451, EC 4.1.1.20). Catalysed by diaminopimelate decarboxylase: lysA (GMB29_18640).
4-Hydroxy-3-methoxy-benzaldehyde <=> Vanillate. 4-Hydroxy-3-methoxy-benzaldehyde + NAD+ + H2O <=> Vanillate + NADH + H+ (R05699, EC 1.2.1.67). Catalysed by vanillin dehydrogenase: GMB29_12620.
D-Fructose <=> D-Fructose 1-phosphate. Protein N(pi)-phospho-L-histidine + D-Fructose <=> Protein histidine + D-Fructose 1-phosphate (R03232, EC 2.7.1.202). Catalysed by fructose PTS system EIIA component: GMB29_09600, GMB29_25175; fructose PTS system EIIB component: GMB29_25170; fructose PTS system EIIBC or EIIC component: GMB29_09595, GMB29_18365, GMB29_25165.
D-Allose 6-phosphate <=> D-Allulose 6-phosphate (R09030, EC 5.3.1.6). Catalysed by ribose 5-phosphate isomerase B: rpiB.
3-Hydroxy-3-(4-methylpent-3-en-1-yl)glutaryl-CoA <=> 7-Methyl-3-oxo-6-octenoyl-CoA. 3-Hydroxy-3-(4-methylpent-3-en-1-yl)glutaryl-CoA <=> 7-Methyl-3-oxo-6-octenoyl-CoA + Acetate (R08090, EC 4.1.3.4). Catalysed by hydroxymethylglutaryl-CoA lyase: GMB29_12685.
7-Methyl-3-oxo-6-octenoyl-CoA <=> 5-Methylhex-4-enoyl-CoA + Acetyl-CoA. 7-Methyl-3-oxo-6-octenoyl-CoA + CoA <=> 5-Methylhex-4-enoyl-CoA + Acetyl-CoA (R08091, EC 2.3.1.16). Catalysed by acetyl-CoA acyltransferase: GMB29_23170.
5-Methyl-3-oxo-4-hexenoyl-CoA <=> 3-Methylcrotonyl-CoA. 5-Methyl-3-oxo-4-hexenoyl-CoA + CoA <=> 3-Methylcrotonyl-CoA + Acetyl-CoA (R08095, EC 2.3.1.16). Catalysed by acetyl-CoA acyltransferase: GMB29_23170.
2-Aminoethylphosphonate <=> Phosphonoacetaldehyde. 2-Aminoethylphosphonate + Pyruvate <=> Phosphonoacetaldehyde + L-Alanine (R04152, EC 2.6.1.37). Catalysed by 2-aminoethylphosphonate-pyruvate transaminase: phnW (GMB29_26375).
O-Phospho-L-serine <=> 3-Phosphonooxypyruvate. O-Phospho-L-serine + 2-Oxoglutarate <=> 3-Phosphonooxypyruvate + L-Glutamate (R04173, EC 2.6.1.52). Catalysed by phosphoserine aminotransferase: serC (GMB29_04220).
2,3,4,5-Tetrahydrodipicolinate <=> (2S,4S)-4-Hydroxy-2,3,4,5-tetrahydrodipicolinate. 2,3,4,5-Tetrahydrodipicolinate + NAD+ + H2O <=> (2S,4S)-4-Hydroxy-2,3,4,5-tetrahydrodipicolinate + NADH + H+ (R04198, EC 1.17.1.8). Catalysed by 4-hydroxy-tetrahydrodipicolinate reductase: GMB29_16450.
2,3,4,5-Tetrahydrodipicolinate <=> (2S,4S)-4-Hydroxy-2,3,4,5-tetrahydrodipicolinate. 2,3,4,5-Tetrahydrodipicolinate + NADP+ + H2O <=> (2S,4S)-4-Hydroxy-2,3,4,5-tetrahydrodipicolinate + NADPH + H+ (R04199, EC 1.17.1.8). Catalysed by 4-hydroxy-tetrahydrodipicolinate reductase: GMB29_16450.
N-Succinyl-LL-2,6-diaminoheptanedioate <=> N-Succinyl-2-L-amino-6-oxoheptanedioate. N-Succinyl-LL-2,6-diaminoheptanedioate + 2-Oxoglutarate <=> N-Succinyl-2-L-amino-6-oxoheptanedioate + L-Glutamate (R04475, EC 2.6.1.17). Catalysed by acetylornithine/N-succinyldiaminopimelate aminotransferase: GMB29_04805.
3-Sulfocatechol <=> 2-Hydroxymuconate. 3-Sulfocatechol + Oxygen + H2O <=> 2-Hydroxymuconate + Sulfite (R07795, EC 1.13.11.2). Catalysed by catechol 2,3-dioxygenase: GMB29_26050.
Chloroacetaldehyde <=> Chloroacetic acid. Chloroacetaldehyde + NAD+ + H2O <=> Chloroacetic acid + NADH + H+ (R05286, EC 1.2.1.3). Catalysed by aldehyde dehydrogenase (NAD+): GMB29_05665, GMB29_09435, GMB29_10935.
trans-3-Chloro-2-propene-1-ol <=> trans-3-Chloroallyl aldehyde. trans-3-Chloro-2-propene-1-ol + NAD+ <=> trans-3-Chloroallyl aldehyde + NADH + H+ (R05233, EC 1.1.1.1). Catalysed by alcohol dehydrogenase: GMB29_09460; S-(hydroxymethyl)glutathione dehydrogenase / alcohol dehydrogenase: GMB29_06400.
trans-3-Chloroallyl aldehyde <=> trans-3-Chloroacrylic acid. trans-3-Chloroallyl aldehyde + H2O <=> trans-3-Chloroacrylic acid + 2 H+ (R05237, EC 1.2.1.3). Catalysed by aldehyde dehydrogenase (NAD+): GMB29_05665, GMB29_09435, GMB29_10935.
cis-3-Chloro-2-propene-1-ol <=> cis-3-Chloroallyl aldehyde. cis-3-Chloro-2-propene-1-ol + NAD+ <=> cis-3-Chloroallyl aldehyde + NADH + H+ (R05234, EC 1.1.1.1). Catalysed by alcohol dehydrogenase: GMB29_09460; S-(hydroxymethyl)glutathione dehydrogenase / alcohol dehydrogenase: GMB29_06400.
cis-3-Chloroallyl aldehyde <=> cis-3-Chloroacrylic acid. cis-3-Chloroallyl aldehyde + H2O <=> cis-3-Chloroacrylic acid + 2 H+ (R05238, EC 1.2.1.3). Catalysed by aldehyde dehydrogenase (NAD+): GMB29_05665, GMB29_09435, GMB29_10935.
3-Vinylcatechol <=> 2-Hydroxy-6-oxoocta-2,4,7-trienoate. 3-Vinylcatechol + Oxygen <=> 2-Hydroxy-6-oxoocta-2,4,7-trienoate (R05404, EC 1.13.11.2). Catalysed by catechol 2,3-dioxygenase: GMB29_26050.
Benzoylacetyl-CoA <=> Benzoyl-CoA. Benzoylacetyl-CoA + CoA <=> Benzoyl-CoA + Acetyl-CoA (R05506, EC 2.3.1.16). Catalysed by acetyl-CoA acyltransferase: GMB29_23170.
3-(3-Hydroxyphenyl)propanoic acid <=> 3-(2,3-Dihydroxyphenyl)propanoate. 3-(3-Hydroxyphenyl)propanoic acid + Oxygen + NADH + H+ <=> 3-(2,3-Dihydroxyphenyl)propanoate + H2O + NAD+ (R06786, EC 1.14.13.127). Catalysed by 3-(3-hydroxy-phenyl)propionate hydroxylase: GMB29_06360.
4-Chlorocatechol <=> 5-Chloro-2-hydroxymuconic semialdehyde. 4-Chlorocatechol + Oxygen <=> 5-Chloro-2-hydroxymuconic semialdehyde (R05406, EC 1.13.11.2). Catalysed by catechol 2,3-dioxygenase: GMB29_26050.
1-Hydroxymethylnaphthalene <=> 1-Naphthaldehyde. 1-Hydroxymethylnaphthalene + NAD+ <=> 1-Naphthaldehyde + NADH + H+ (R06917, EC 1.1.1.1). Catalysed by alcohol dehydrogenase: GMB29_09460; S-(hydroxymethyl)glutathione dehydrogenase / alcohol dehydrogenase: GMB29_06400.
(2-Naphthyl)methanol <=> 2-Naphthaldehyde. (2-Naphthyl)methanol + NAD+ <=> 2-Naphthaldehyde + NADH + H+ (R06927, EC 1.1.1.1). Catalysed by alcohol dehydrogenase: GMB29_09460; S-(hydroxymethyl)glutathione dehydrogenase / alcohol dehydrogenase: GMB29_06400.
2-Phenylacetamide <=> Phenylacetic acid. 2-Phenylacetamide + H2O <=> Phenylacetic acid + Ammonia (R02540, EC 3.5.1.4). Catalysed by amidase: GMB29_09120.
3-Hydroxy-5-oxohexanoate <=> 3-Hydroxy-5-oxohexanoyl-CoA. 3-Hydroxy-5-oxohexanoate + Acetyl-CoA <=> 3-Hydroxy-5-oxohexanoyl-CoA + Acetate (R07832, EC 2.8.3.8). Catalysed by acetate CoA/acetoacetate CoA-transferase alpha subunit: GMB29_08240; acetate CoA/acetoacetate CoA-transferase beta subunit: GMB29_08245.
Benzamide <=> Benzoate. Benzamide + H2O <=> Benzoate + Ammonia (R05590, EC 3.5.1.4). Catalysed by amidase: GMB29_09120.
scyllo-Inositol <=> 2,4,6/3,5-Pentahydroxycyclohexanone. scyllo-Inositol + NADP+ <=> 2,4,6/3,5-Pentahydroxycyclohexanone + NADPH + H+ (R09954, EC 1.1.1.-). Catalysed by scyllo-inositol 2-dehydrogenase (NADP+): GMB29_03955.
Methanesulfonic acid <=> Sulfite. Methanesulfonic acid + Reduced FMN + Oxygen <=> FMN + Sulfite + H2O + Formaldehyde (R10206, EC 1.14.14.34, 1.14.14.5). Catalysed by FMN reductase: GMB29_08355, ssuE (GMB29_12490); alkanesulfonate monooxygenase: ssuD (GMB29_08735).
3,24-Dioxocholest-4-en-26-oyl-CoA <=> 3-Oxochol-4-en-24-oyl-CoA. 3,24-Dioxocholest-4-en-26-oyl-CoA + CoA <=> 3-Oxochol-4-en-24-oyl-CoA + Propanoyl-CoA (R13467, EC 2.3.1.16). Catalysed by acetyl-CoA acyltransferase: GMB29_23170.
3,22-Dioxochol-4-en-24-oyl-CoA <=> 3-Oxopregnene-20-carboxyl-CoA. 3,22-Dioxochol-4-en-24-oyl-CoA + CoA <=> 3-Oxopregnene-20-carboxyl-CoA + Acetyl-CoA (R13471, EC 2.3.1.16). Catalysed by acetyl-CoA acyltransferase: GMB29_23170.
3-[(3aS,4S,5R,7aS)-5-Hydroxy-7a-methyl-1-oxooctahydro-1H-inden-4-yl]-3-oxopropanoyl-CoA <=> (3aS,4S,5R,7aS)-5-Hydroxy-7a-methyl-1-oxooctahydro-1H-indene-4-carboxyl-CoA + Acetyl-CoA. 3-[(3aS,4S,5R,7aS)-5-Hydroxy-7a-methyl-1-oxooctahydro-1H-inden-4-yl]-3-oxopropanoyl-CoA + CoA <=> (3aS,4S,5R,7aS)-5-Hydroxy-7a-methyl-1-oxooctahydro-1H-indene-4-carboxyl-CoA + Acetyl-CoA (R13479, EC 2.3.1.16). Catalysed by acetyl-CoA acyltransferase: GMB29_23170.
9-Carboxy-6-methyl-3,7-dioxononanoyl-CoA <=> 7-Carboxy-4-methyl-5-oxoheptanoyl-CoA. 9-Carboxy-6-methyl-3,7-dioxononanoyl-CoA + CoA <=> 7-Carboxy-4-methyl-5-oxoheptanoyl-CoA + Acetyl-CoA (R13483, EC 2.3.1.16). Catalysed by acetyl-CoA acyltransferase: GMB29_23170.

Modules complete in this genome
Formaldehyde assimilation, ribulose monophosphate pathway (M00345)
Pentose phosphate pathway (Pentose phosphate cycle) (M00004)
Pentose phosphate pathway, oxidative phase, glucose-6P => ribulose-5P (M00006)
Pentose phosphate pathway, non-oxidative phase, fructose-6P => ribose-5P (M00007)
Assimilatory sulfate reduction, sulfate => H2S (M00176)
Assimilatory nitrate reduction, nitrate => ammonia (M00531)
Phosphate acetyltransferase-acetate kinase pathway, acetyl-CoA => acetate (M00579)
Pentose phosphate pathway, archaea, fructose-6P => ribose-5P (M00580)
CAM (Crassulacean acid metabolism), dark (M00168)

Related pathways
Glycolysis / Gluconeogenesis; Citrate cycle (TCA cycle); Pentose phosphate pathway; Fructose and mannose metabolism; Ascorbate and aldarate metabolism; Purine metabolism; Glycine, serine and threonine metabolism; Lysine biosynthesis; Lysine degradation; Tyrosine metabolism; Phenylalanine metabolism; Benzoate degradation; Phosphonate and phosphinate metabolism; Inositol phosphate metabolism; Pyruvate metabolism; Dioxin degradation; Xylene degradation; Chloroalkane and chloroalkene degradation; Naphthalene degradation; Aminobenzoate degradation; Glyoxylate and dicarboxylate metabolism; Styrene degradation; Methane metabolism; Carbon fixation by Calvin cycle; Other carbon fixation pathways; Vitamin B6 metabolism; Nicotinate and nicotinamide metabolism; Pinene, camphor and geraniol degradation; Nitrogen metabolism; Sulfur metabolism
